One subsystem of 1685.0 (lanl/friendlyNets), a genome-scale metabolic model of Bifidobacterium breve: 3 reactions and 3 genes.
The model file names no subsystems; reactions are grouped by the subsystem or pathway that their identifiers have in BiGG, VMH, KEGG or MetaCyc, so a group may be only a fragment of its pathway.

- D-fructose-1,6-bisphosphate + H2O -> D-fructose-6-phosphate + Phosphate in the cytosol. D-Fructose-1,6-bisphosphate 1-phosphohydrolase (EC 3.1.3.11), encoded by WP_042994369.1.
- D-arabino-6-Phospho-hex-3-ulose <-> D-fructose-6-phosphate in the cytosol. D-arabino-hex-3-ulose-6-phosphate isomerase (EC 5.3.1.27), encoded by WP_025332499.1.
- D-fructose-1,6-bisphosphate <-> Glycerone-phosphate + Glyceraldehyde3-phosphate in the cytosol. D-fructose-1,6-bisphosphate D-glyceraldehyde-3-phosphate-lyase (glycerone-phosphate-forming) (EC 4.1.2.13), encoded by WP_003827956.1.

Genes: WP_042994369.1, WP_003827956.1, WP_025332499.1

Subsystem: Methane metabolism